iCre1355_hetero (FarukEfe/McMasterU-iGEM-2025-Modelling): Histidine metabolism
Organism: Chlamydomonas reinhardtii
26 reactions and 17 genes.

- L-Histidinol phosphate + 2-Oxoglutarate <=> 3-(Imidazol-4-yl)-2-oxopropyl phosphate + L-Glutamate in the chloroplast. 5-Amino-2-oxopentanoate:2-oxoglutarate aminotransferase, chloroplast (EC 2.6.1.9), encoded by Cre16.g672385.t1.1.
- 5-Phospho-alpha-D-ribose 1-diphosphate + ATP => 1-(5-Phosphoribosyl)-ATP + Diphosphate in the cytosol. 1-(5-phospho-D-ribosyl)-ATP:diphosphate phospho-alpha-D-ribosyl-transferase, encoded by Cre09.g410650.t1.2 or Cre09.g410650.t2.1 or Cre09.g410650.t3.1.
- 1-(5-Phosphoribosyl)-ATP + H2O => 1-(5-Phosphoribosyl)-AMP + Diphosphate + H+ in the cytosol. phosphoribosyl-ATP diphosphatase, cytosol, encoded by Cre13.g576650.t1.2.
- 1-(5-Phosphoribosyl)-AMP + H2O => 1-(5-Phosphoribosyl)-5-[(5-phosphoribosylamino)methylideneamino]imidazole-4-carboxamide in the cytosol. phosphoribosyl-AMP cyclohydrolase, cytosol, encoded by Cre13.g576650.t1.2.
- 1-(5-Phosphoribosyl)-5-[(5-phosphoribosylamino)methylideneamino]imidazole-4-carboxamide => 5-[(5-phospho-1-deoxyribulos-1-ylamino)methylideneamino]-1-(5-phosphoribosyl)imidazole-4-carboxamide in the cytosol. 1-(5-phosphoribosyl)-5-[(5-phosphoribosylamino)methylideneamino]imidazole-4-carboxamide isomerase, cytosol, encoded by Cre11.g481500.t1.2 or Cre12.g495300.t1.2.
- 5-[(5-phospho-1-deoxyribulos-1-ylamino)methylideneamino]-1-(5-phosphoribosyl)imidazole-4-carboxamide + L-Glutamine => D-erythro-1-(Imidazol-4-yl)glycerol 3-phosphate + 5-Amino-1-(5-Phospho-D-ribosyl)imidazole-4-carboxamide + L-Glutamate + H+ in the cytosol. imizadole glycerol phosphate synthase, cytosol, encoded by Cre11.g481500.t1.2.
- D-erythro-1-(Imidazol-4-yl)glycerol 3-phosphate => 3-(Imidazol-4-yl)-2-oxopropyl phosphate + H2O in the cytosol. imidazoleglycerol-phosphate dehydratase, cytosol, encoded by Cre02.g103850.t1.2.
- L-Histidinol phosphate + 2-Oxoglutarate <=> 3-(Imidazol-4-yl)-2-oxopropyl phosphate + L-Glutamate in the cytosol. 5-Amino-2-oxopentanoate:2-oxoglutarate aminotransferase, cytosol, encoded by Cre16.g672385.t1.1.
- L-Histidinol phosphate + H2O + H+ => L-Histidinol + Phosphate in the cytosol. histidinol-phosphatase, cytosol (EC 3.1.3.15), no gene assigned.
- L-Histidinol + 2 Nicotinamide adenine dinucleotide + H2O => L-Histidine + 2 Nicotinamide adenine dinucleotide - reduced + 4 H+ in the cytosol. histidinol dehydrogenase, cytosol (EC 1.1.1.23), encoded by Cre02.g077350.t1.2.
- L-Histidine + 2 H+ => Histamine + CO2 in the cytosol. histidine decarboxylase (EC 4.1.1.22, 4.1.1.28), encoded by Cre01.g038250.t1.2.
- Histamine + O2 + H2O => Imidazole-4-acetaldehyde + Ammonium + Hydrogen peroxide + H+ in the cytosol. amine oxidase (EC 1.4.3.22, 1.4.3.6), encoded by Cre13.g572750.t1.1 or Cre13.g572750.t2.1 or Cre13.g572750.t3.1.
- Imidazole-4-acetaldehyde + Nicotinamide adenine dinucleotide + H2O => Imidazole-4-acetate + Nicotinamide adenine dinucleotide - reduced + 2 H+ in the cytosol. aldehyde dehydrogenase (NAD+), Imidazole-4-acetate forming, encoded by Cre12.g500150.t1.1.
- ATP + L-Histidine + tRNA(His) => AMP + Diphosphate + L-Histidyl-tRNA(His) + H+ in the cytosol. histidine---tRNA ligase, encoded by Cre02.g142352.t1.1.
- L-Histidyl-tRNA(His) + H2O => L-Histidine + tRNA(His) in the cytosol. Histidine-tRNA aminoacylhydrolase, encoded by Cre17.g747297.t1.1 or Cre02.g076600.t1.2.
- L-Histidine => Urocanate + Ammonium in the cytosol. histidase, no gene assigned.
- Urocanate + H2O => 4-Imidazolone-5-propanoate + H+ in the cytosol. urocanase (EC 4.2.1.49), no gene assigned.
- 4-Imidazolone-5-propanoate + 2 Nicotinamide adenine dinucleotide + 3 H2O + H+ => 4-oxoglutaramate + Formate + Ammonium + 2 Nicotinamide adenine dinucleotide - reduced in the cytosol. 4-oxoglutaramate generation (non-enzymatic), no gene assigned.
- 4-oxoglutaramate + H2O => 2-Oxoglutarate + Ammonium in the cytosol. Hydrolysis (non-enzymatic), no gene assigned.
- L-Histidinol phosphate + H2O => L-Histidinol + Phosphate in the chloroplast. histidinol-phosphatase, chloroplast (EC 3.1.3.15), no gene assigned.
- L-Histidinol + 2 Nicotinamide adenine dinucleotide + H2O => L-Histidine + 2 Nicotinamide adenine dinucleotide - reduced + 3 H+ in the chloroplast. histidinol dehydrogenase, chloroplast (EC 1.1.1.23), encoded by Cre02.g077350.t1.2.
- 1-(5-Phosphoribosyl)-ATP + H2O => 1-(5-Phosphoribosyl)-AMP + Diphosphate + 4 H+ in the chloroplast. phosphoribosyl-ATP diphosphatase, chloroplast (EC 3.6.1.31), encoded by Cre13.g576650.t1.2.
- 1-(5-Phosphoribosyl)-AMP + H2O => 1-(5-Phosphoribosyl)-5-[(5-phosphoribosylamino)methylideneamino]imidazole-4-carboxamide in the chloroplast. phosphoribosyl-AMP cyclohydrolase, chloroplast (EC 3.5.4.19), encoded by Cre13.g576650.t1.2.
- 1-(5-Phosphoribosyl)-5-[(5-phosphoribosylamino)methylideneamino]imidazole-4-carboxamide => 5-[(5-phospho-1-deoxyribulos-1-ylamino)methylideneamino]-1-(5-phosphoribosyl)imidazole-4-carboxamide in the chloroplast. 1-(5-phosphoribosyl)-5-[(5-phosphoribosylamino)methylideneamino]imidazole-4-carboxamide isomerase, chloroplast (EC 5.3.1.16), encoded by Cre11.g481500.t1.2 or Cre12.g495300.t1.2.
- 5-[(5-phospho-1-deoxyribulos-1-ylamino)methylideneamino]-1-(5-phosphoribosyl)imidazole-4-carboxamide + L-Glutamine => D-erythro-1-(Imidazol-4-yl)glycerol 3-phosphate + 5-Amino-1-(5-Phospho-D-ribosyl)imidazole-4-carboxamide + L-Glutamate + H+ in the chloroplast. imizadole glycerol phosphate synthase, chloroplast (EC 2.4.2.-, 4.1.3.-, 4.3.2.), encoded by Cre11.g481500.t1.2.
- D-erythro-1-(Imidazol-4-yl)glycerol 3-phosphate => 3-(Imidazol-4-yl)-2-oxopropyl phosphate + H2O in the chloroplast. imidazoleglycerol-phosphate dehydratase, chloroplast (EC 4.2.1.19), encoded by Cre02.g103850.t1.2.

Genes: Cre16.g672385.t1.1, Cre09.g410650.t1.2, Cre09.g410650.t2.1, Cre09.g410650.t3.1, Cre12.g500150.t1.1, Cre13.g572750.t1.1, Cre13.g572750.t2.1, Cre13.g572750.t3.1, Cre01.g038250.t1.2, Cre02.g077350.t1.2, Cre02.g142352.t1.1, Cre02.g103850.t1.2, Cre11.g481500.t1.2, Cre13.g576650.t1.2, Cre12.g495300.t1.2, Cre17.g747297.t1.1, Cre02.g076600.t1.2